AGORA2 Escherichia coli DEC6E: Aminosugar metabolism
Organism: Escherichia coli DEC6E
18 reactions and 31 genes.

reaction | equation | compartment | EC | gene rule | PMID
ACNML: N-Acetylneuraminate lyase | N-acetylneuraminate → N-acetyl-D-mannosamine + Pyruvate | cytosol | 4.1.3.3 | (WP_000224714.1 or BB92_RS04345 or BB92_RS06460 or WP_001149833.1) or (WP_000224714.1 or BB92_RS04345 or BB92_RS06460 or WP_001149833.1) | -
AMANK: N-Acetyl-D-Mannosamine Kinase | N-acetyl-D-mannosamine + ATP → N-acetyl-D-mannosamine 6-phosphate(2-) + ADP + H+ | cytosol | 2.7.1.60 | WP_000209013.1 or BB92_RS06475 | -
AMANAPEr: N-acetylmannosamine 6-phosphate epimerase | N-acetyl-D-mannosamine 6-phosphate(2-) ⇌ N-acetyl-D-glucosamine 6-phosphate(2-) | cytosol | 5.1.3.9 | BB92_RS06470 | -
ACGAMPM: Phosphoacetylglucosamine Mutase | N-acetyl-D-glucosamine 6-phosphate(2-) ⇌ N-Acetyl-D-glucosamine 1-phosphate | cytosol | 5.4.2.3 | WP_000090611.1 or BB92_RS00490 or WP_000816480.1 | -
UAGDP: UDP-N-Acetylglucosamine Diphosphorylase | N-Acetyl-D-glucosamine 1-phosphate + H+ + UTP → Diphosphate + UDP-N-acetyl-alpha-D-glucosamine(2-) | cytosol | 2.7.7.23 | 868164.3.4270_5_4.peg | -
UAG2E: UDP-N-acetylglucosamine 2-epimerase | UDP-N-acetyl-alpha-D-glucosamine(2-) ⇌ UDP-N-acetyl-D-mannosamine | cytosol | 5.1.3.14 | BB92_RS03505 | -
UACMAMO: UDP-N-acetyl-D-mannosamine oxidoreductase | H2O + 2 NAD+ + UDP-N-acetyl-D-mannosamine → 3 H+ + 2 NADH + UDP-N-acetyl-D-mannosaminouronate | cytosol | 1.1.1.336 | BB92_RS03500 or WP_000006621.1 | -
UAG2EMA: UDP-N-acetyl-D-glucosamine 2-epimerase (Hydrolysis) | H2O + UDP-N-acetyl-alpha-D-glucosamine(2-) ⇌ N-acetyl-D-mannosamine + H+ + UDP | cytosol | 3.2.1.183, 5.1.3.14, 5.1.3.7 | BB92_RS03505 | -
AMAPH: N-Acetyl-D-mannosamine 6-phosphate hydrolase | N-acetyl-D-mannosamine + phosphate ⇌ N-acetyl-D-mannosamine 6-phosphate(2-) + H2O | cytosol | - | WP_001336489.1 | -
UAG4E: UDP-N-Acetylglucosamine 4-Epimerase | UDP-N-acetyl-alpha-D-glucosamine(2-) ⇌ UDP-N-acetyl-D-galactosamine(2-) | cytosol | 5.1.3.7 | BB92_RS19585 or (WP_001265438.1 or BB92_RS19585) | -
UAGAAT: UDP-N-acetylglucosamine acyltransferase | (R)-3-Hydroxytetradecanoyl-[acyl-carrier protein] + UDP-N-acetyl-alpha-D-glucosamine(2-) ⇌ acyl carrier protein + UDP-3-O-(3-hydroxytetradecanoyl)-N-acetylglucosamine | cytosol | 2.3.1.129 | BB92_RS22150 or WP_000565966.1 | -
UAGCVT_r: UDP-N-acetylglucosamine 1-carboxyvinyltransferase (EC 2.5.1.7) | Phosphoenolpyruvate + UDP-N-acetyl-alpha-D-glucosamine(2-) ⇌ phosphate + UDP-N-acetyl-3-O-(1-carboxyvinyl)-D-glucosamine | cytosol | 2.5.1.7 | WP_000357252.1 or BB92_RS06635 | -
AGDC: N-Acetylglucosamine-6-Phosphate Deacetylase | N-acetyl-D-glucosamine 6-phosphate(2-) + H2O → Acetate + D-Glucosamine 6-phosphate | cytosol | 3.5.1.25 | WP_000271153.1 or BB92_RS19980 or WP_001326623.1 | -
G6PDA: Glucosamine-6-Phosphate Deaminase | D-Glucosamine 6-phosphate + H2O → D-Fructose 6-phosphate + Ammonium | cytosol | 3.5.99.6 | WP_000766900.1 or BB92_RS19975 or WP_001237085.1 | -
GF6PTA: Glutamine-Fructose-6-Phosphate Transaminase | D-Fructose 6-phosphate + L-glutamine → D-Glucosamine 6-phosphate + L-glutamate | cytosol | 2.6.1.16 | 868164.3.4269.peg | -
AHEXASE3: Hexosaminidase | N,N-diacetylchitobiose + H2O ⇌ 2 N-acetyl-D-glucosamine | cytosol | 3.2.1.52 | WP_000529320.1 | -
G4E: UDPglucosamine 4-epimerase | UDP-glucosamine ⇌ UDP-galactosamine | cytosol | - | BB92_RS19585 or WP_001265438.1 | -
HEX10: Hexokinase (D-Glucosamine:ATP) | ATP + D-Glucosamine → ADP + D-Glucosamine 6-phosphate + H+ | cytosol | 2.7.1.1, 2.7.1.8 | WP_001208118.1 or BB92_RS11480 | -